Exchange and demand reactions in an organism or community that the file does not name
Subsystem of B3R10 (sirno/niche_expansion_data), a genome-scale metabolic model of an organism or community that the file does not name. It holds 205 reactions.

Boundary reactions, extracellular space, both ways: D-Glucose; H2O; 1,4-alpha-D-glucan; H+; Bicarbonate; 2 Hydroxymethyl phenol; 3,4-Dihydroxybenzoate; L-Leucine; 3 Hydroxyphenylacetic acid; 3-Methylbutanoic acid; L-alanine-D-glutamate-meso-2,6-diaminoheptanedioate; 4-Hydroxybenzaldehyde; 4-Hydroxy-benzyl alcohol; 4-Hydroxybenzoate; L-Alanine; Chloride; L-alanine-D-glutamate-meso-2,6-diaminoheptanedioate-D-alanine; 5-Methylthio-D-ribose; L-Arabinose; Alpha-L-Arabinan (3 subunits); Acetaldehyde; N-Acetyl-D-glucosamine; Acetate; Choline; N-Acetyl-D-mannosamine; Phosphate; R Acetoin; Adenosine; Ammonium; L-Malate; D-Alanine; L-Glutamine; Glycine; L-Threonine; L-Arginine; Cys-Gly; Maltose; Maltotriose; Starch n=1200 repeat units (300 repeat units amylose, 900 repeat units amylopectin, corresponds to potatoe starch); Amylose (n=300 repeat units, alpha-1,4-glc); N-Acetyl-D-glucosamine(anhydrous)N-Acetylmuramic acid; D Arabinose; Fe3+; Arbutin; L-Lysine; Ornithine; L-Aspartate; Arsenite; Arsenate; Potassium; L-Proline; Cellobiose; Methanol; Butanol; Butanesulfonate; Butyrate (n-C4:0); Benzoate; Calcium; Choline sulfate; Citrate; Magnesium; Mn2+; Co2+; Zinc; Succinate; Formate; Cold adapted KDO(2)-lipid (A); Oxalate; CO2; L-Carnitine; Cytosine; Cu2+; Cyanate; O2; L-Glutamate; Cytidine; Diacetyl; Deoxyadenosine; Decanoate (n-C10:0); Deoxycytidine; Deoxyribose; D-Serine; Deoxyuridine; 1-deoxy-D-xylulose; Phosphoethanolamine KDO(2)-lipid (A); D-Galacturonate; Ethanolamine; Ethanol; H2; Fe2+; Fe(III)dicitrate; Enterochelin; Fe-enterobactin; D-Fructose; L-Fucose; Sn-Glycero-3-phosphocholine; Sn-Glycero-3-phosphoethanolamine; Sn-Glycero-3-phospho-1-inositol; Glycerophosphoserine; D-Galactose; D-Galactonate; D-Galactarate; Galactomannan(n=4 repeat units mannose, alpha-1,4 man); Galactomannan (n=600 repeat units mannose, alpha-1,4 man); Galactomannan(n=6 repeat units mannose, alpha-1,4 man); Galactitol; D-Glucosamine; Reduced glutathione; Glucomannan (n=4 repeat units, glc beta-1,4 man); Glucomannan (n=600 repeat units, glc beta-1,4 man); Glucomannan (n=6 repeat units, glc beta-1,4 man); D-Glucuronate; Beta-1,3/1,4-glucan (Barley, n=6, Glc beta1->3,4 Glc); Beta-1,3/1,4-glucan (Barley, n=4, Glc beta1->3,4 Glc); Glycerol 3-phosphate; Glycine betaine; Glycerol 2-phosphate; Glycogen (n=1500 repeat units) (glc alpha 1,4/6 glc); Glycerol; 4-Amino-4-deoxy-L-arabinose modified core oligosaccharide lipid A (G. metallireducens, variant 1); Oxidized glutathione; Hydrogen peroxide; Guanine; Hydrogen sulfide; 3-hydroxycinnamic acid; Protoheme; L-Histidine; 4-Hydroxyphenylacetate; 3-(3-hydroxy-phenyl)propionate; Hydroquinone; Hypoxanthine; Hexanoate (n-C6:0); Taurine; L-Isoleucine; Indole; Myo-Inositol; KDO(2)-lipid IV(A); Lactose; L-alanine-D-glutamate; KDO(2)-lipid (A); L-Lactate; Laminaribiose; Laminarin (n=30 repeat units, beta -1,3 glc); Maltoheptaose; Maltohexaose; Maltopentaose; Maltotetraose; D-Mannose; Melibiose; L-Methionine.

Boundary reactions, extracellular space, both ways: L Methionine S oxide; L methionine R oxide; D-Mannitol; Molybdate; Undecaprenyl diphosphate; Nitrogen; NMN; Nitrite; N Ribosylnicotinamide C11H15N2O5; Nitrate; Nitric oxide; Uridine; Octanoate (n-C8:0); Phenylacetic acid; Phthiocerol dimycocerosate A (Mtb); Propionate (n-C3:0); Phenylpropanoate; L-Prolinylglycine; Putrescine; Pyridoxine; Pyruvate; Sulfate; L-Valine; Raffinose; Spermidine; D-Ribose; Salmochelin-S2-Fe-III; Salmochelin-S4-Fe-III; Salmochelin-S4; Salmochelin-SX; Salicin; D-Sorbitol; Sulfite; Sulfur; Sucrose; Thiamin; Thymidine; Toluene; Trehalose; Thiosulfate; Undecaprenyl phosphate; Xylan (12 backbone units, 3 glcur side chain); Xylan (4 backbone units, 1 glcur side chain); Xylan (8 backbone units, 2 glcur side chain); Xylotriose; D-Xylose; Xylobiose.

Boundary reactions, cytosol, leaves the system: 2-Octaprenyl-6-hydroxyphenol; P-Cresol; 4-Hydroxy-benzyl alcohol; 5'-deoxyribose; Bis-molybdopterin guanine dinucleotide; Heme O; Lipoate (protein bound); Siroheme.